AGORA2 Escherichia coli KTE227: Fatty acid biosynthesis
Organism: Escherichia coli KTE227
3 reactions and 2 genes.

- 3-Hydroxy-OPC4-CoA + NAD+ <=> 3-Oxo-OPC4-CoA + H+ + NADH in the cytosol. 3-Hydroxy-OPC4-CoA :NAD+ Oxidoreductase, encoded by A17S_RS21945 or A17S_RS07415.
- 3-Hydroxy-OPC6-CoA + NAD+ <=> 3-Oxo-OPC6-CoA + H+ + NADH in the cytosol. 3-Hydroxy-OPC6-CoA:NAD+ Oxidoreductase, encoded by A17S_RS21945 or A17S_RS07415.
- 3-Hydroxy-OPC8-CoA + NAD+ <=> 3-Oxo-OPC8-CoA + H+ + NADH in the cytosol. 3-Hydroxy-OPC8-CoA:NAD+ Oxidoreductase, encoded by A17S_RS21945 or A17S_RS07415.